One subsystem of GCF_900114575.1 (pascalaldo/bigg_models_data), a genome-scale metabolic model of an organism or community that the file does not name: 10 reactions and 7 genes.
The model file names no subsystems; reactions are grouped by the subsystem or pathway that their identifiers have in BiGG, VMH, KEGG or MetaCyc, so a group may be only a fragment of its pathway.

- Cellobiose [extracellular space] + H+ [extracellular space] => Cellobiose [cytosol] + H+ [cytosol]. CELBt2, encoded by CLOINNGCF_900114575_14000.
- Chorismate [extracellular space] + H+ [extracellular space] => Chorismate [cytosol] + H+ [cytosol]. Chorismate transport inout via proton symport, no gene assigned.
- Beta D-Galactose [extracellular space] + H+ [extracellular space] => Beta D-Galactose [cytosol] + H+ [cytosol]. GALt2_3, encoded by CLOINNGCF_900114575_14000.
- Alpha D-glucose [extracellular space] + H+ [extracellular space] => Alpha D-glucose [cytosol] + H+ [cytosol]. GLCAt2, encoded by CLOINNGCF_900114575_14000.
- H+ [extracellular space] + L-Malate [cytosol] => H+ [cytosol] + L-Malate [extracellular space]. MALt3r, encoded by CLOINNGCF_900114575_17310 or CLOINNGCF_900114575_17375.
- H+ [extracellular space] + Sodium [extracellular space] => H+ [cytosol] + Sodium [cytosol]. NAt6, encoded by CLOINNGCF_900114575_17150.
- H+ [extracellular space] + D-Sorbitol [extracellular space] => H+ [cytosol] + D-Sorbitol [cytosol]. D sorbitol transport in via proton symport, encoded by CLOINNGCF_900114575_14000.
- Uracil [extracellular space] + Xanthine [extracellular space] => Uracil [cytosol] + Xanthine [cytosol]. XANt3, encoded by CLOINNGCF_900114575_20760.
- L-Aspartate [extracellular space] + Sodium [extracellular space] => L-Aspartate [cytosol] + Sodium [cytosol]. Major Facilitator(MFS) TCDB:2.A.18.6.3, encoded by CLOINNGCF_900114575_04860.
- Sodium [extracellular space] + Phosphate [extracellular space] => Sodium [cytosol] + Phosphate [cytosol]. Major Facilitator(MFS) TCDB:2.A.1.14.6, encoded by CLOINNGCF_900114575_19310.

Genes: CLOINNGCF_900114575_14000, CLOINNGCF_900114575_17310, CLOINNGCF_900114575_17375, CLOINNGCF_900114575_17150, CLOINNGCF_900114575_20760, CLOINNGCF_900114575_04860, CLOINNGCF_900114575_19310

Subsystem: Secondary transporters